Vitamin A metabolism in Pseudomonas aeruginosa PA45
Subsystem of AGORA2 Pseudomonas aeruginosa PA45, a genome-scale metabolic model of Pseudomonas aeruginosa PA45, version 2.01. It holds 7 reactions and 16 genes.
Reactions are grouped by the subsystem they have in other AGORA2 strains.

1. Beta-Carotene Dioxygenase, EC 1.13.11.63, 1.14.99.36
   beta-carotene + O2 -> 2 All-trans-Retinal  (cytoplasm)
   Genes: H734_RS18760

2. Retinal Dehydrogenase, EC 1.2.1.36
   H2O + NAD+ + All-trans-Retinal -> 2 H+ + NADH + all-trans-retinoate  (cytoplasm)
   Genes: H734_RS16815

3. Retinol Dehydrogenase (All-Trans), EC 1.1.1.1, 1.1.1.105
   NAD+ + All-trans-Retinol <-> H+ + NADH + All-trans-Retinal  (cytoplasm)
   Genes: H734_RS06985 or WP_003118209.1 or WP_003101834.1 or H734_RS05370 or H734_RS26085 or H734_RS06600 or H734_RS01095 or H734_RS06025 or WP_003113628.1 or H734_RS24865 or WP_003113749.1

4. Retinol Isomerase (11-Cis), EC 5.2.1.7
   All-trans-Retinol <-> 11-cis-retinol  (cytoplasm)
   Genes: WP_003457166.1

5. Long-Chain-Alcohol O-Fatty-Acyltransferase, EC 2.3.1.75, 2.3.1.76, 2.3.1.135
   Palmitoyl-CoA (n-C16:0CoA) + 11-cis-retinol <-> 11-Cis-Retinyl-Palmitate + CoA  (cytoplasm)
   Genes: WP_003114221.1 or H734_RS18350

6. Acyl-CoA:retinol O-acyltransferase
   Acyl coenzyme A + All-trans-Retinol <-> Retinyl Ester + CoA + H+  (cytoplasm)
   Genes: H734_RS18350 or WP_003114221.1

7. retinal:NAD+ oxidoreductase
   9-cis-Retinal + H2O + NAD+ <-> 9-cis-retinoate + 2 H+ + NADH  (cytoplasm)
   Genes: H734_RS16815

Genes: H734_RS18760, WP_003114221.1, H734_RS18350, H734_RS16815, H734_RS06985, WP_003118209.1, WP_003101834.1, H734_RS05370, H734_RS26085, H734_RS06600, H734_RS01095, H734_RS06025, WP_003113628.1, H734_RS24865, WP_003113749.1, WP_003457166.1